Generated by homology with MetaCyc database (JunGeng/Microbiota-D3): tetrapyrrole biosynthesis I (from glutamate)
Organism: Haemophilus parainfluenzae ATCC 33392
6 reactions and 6 genes.

1. glutamate-1-semialdehyde aminotransferase;glutamate-1-semialdehyde 2,1-aminomutase, EC 5.4.3.8
   (S)-4-amino-5-oxopentanoate -> 5-aminolevulinate  (system)
   Genes: hemL [WP_032822423.1]
   Rhea 14265; KEGG R02272

2. porphobilinogen synthase, EC 4.2.1.24
   2 5-aminolevulinate -> porphobilinogen + H+ + 2 H2O  (system)
   Genes: hemB [WP_005695383.1]
   Rhea 24064; KEGG R00036

3. porphobilinogen deaminase;hydroxymethylbilane synthase, EC 2.5.1.61
   4 porphobilinogen + H2O -> 4 ammonium + preuroporphyrinogen  (system)
   Genes: hemC [WP_005694854.1]
   Rhea 13185; KEGG R00084

4. uroporphyrinogen III synthase;uroporphyrinogen III cosynthetase;uroporphyrinogen-III synthase, EC 4.2.1.75
   preuroporphyrinogen -> uroporphyrinogen-III + H2O  (system)
   Genes: I6H57_RS08660 [WP_005694855.1]
   Rhea 18965; KEGG R03165

5. glutamatemdashtRNA ligase;glutamyl-tRNAGlu synthetase, EC 6.1.1.17
   ATP + L-glutamate + GLT-tRNAs -> AMP + Charged-GLT-tRNAs + diphosphate  (system)
   Genes: gltX [WP_005696742.1]
   Rhea 23541; KEGG R05578

6. glutamyl-tRNA reductase, EC 1.2.1.70
   Charged-GLT-tRNAs + NADPH + H+ -> GLT-tRNAs + (S)-4-amino-5-oxopentanoate + NADP+  (system)
   Genes: hemA [WP_005695707.1]
   Rhea 12346; KEGG R04109